Biosynthesis of amino acids - Nocardioides sp. JS614
KEGG pathway nca01230
Organism: Nocardioides sp. JS614 (Prokaryotes > Bacteria > Actinomycetota > Nocardioides)
Projected from a reference pathway through KEGG orthologs, so not all of it need apply to this organism.
Class: Pathway map

This map presents a modular architecture of the biosynthesis pathways of twenty amino acids, which may be viewed as consisting of the core part and its extensions. The core part is the KEGG module for conversion of three-carbon compounds from glyceraldehyde-3P to pyruvate, together with the pathways around serine and glycine. This KEGG module is the most conserved one in the KEGG MODULE database and is found in almost all the completely sequenced genomes. The extensions are the pathways containing the reaction modules RM001, RM033, RM032, and RM002 for biosynthesis of branched-chain amino acids (left) and basic amino acids (bottom), and the pathways for biosynthesis of histidine and aromatic amino acids (top right). It is interesting to note that the so-called essential amino acids that cannot be synthesized in human and other organisms generally appear in these extensions. Furthermore, the bottom extension of basic amino acids appears to be most divergent containing multiple pathways for lysine biosynthesis and multiple gene sets for arginine biosynthesis.

## Valine/isoleucine biosynthesis, pyruvate => valine / 2-oxobutanoate => isoleucine (module M00019, complete in this genome)
(1) Pyruvate => (S)-2-Acetolactate. (S)-2-Acetolactate + CO2 <=> 2 Pyruvate (R00226, EC 2.2.1.6). Catalysed by acetolactate synthase I/II/III large subunit: Noca_0036, Noca_3306, Noca_3392; acetolactate synthase I/III small subunit: Noca_3391.
(2) (S)-2-Acetolactate <=> 3-Hydroxy-3-methyl-2-oxobutanoic acid (R05071, EC 1.1.1.86). Catalysed by ketol-acid reductoisomerase: Noca_2140, Noca_3390.
(3) 3-Hydroxy-3-methyl-2-oxobutanoic acid => (R)-2,3-Dihydroxy-3-methylbutanoate. (R)-2,3-Dihydroxy-3-methylbutanoate + NADP+ <=> 3-Hydroxy-3-methyl-2-oxobutanoic acid + NADPH + H+ (R04440, EC 1.1.1.86). Catalysed by ketol-acid reductoisomerase: Noca_2140, Noca_3390.
  Alternative to steps 2-3: (S)-2-Acetolactate => (R)-2,3-Dihydroxy-3-methylbutanoate. (R)-2,3-Dihydroxy-3-methylbutanoate + NADP+ <=> (S)-2-Acetolactate + NADPH + H+ (R04439, EC 1.1.1.86). Catalysed by ketol-acid reductoisomerase: Noca_2140, Noca_3390.
(4) (R)-2,3-Dihydroxy-3-methylbutanoate => 3-Methyl-2-oxobutanoic acid. (R)-2,3-Dihydroxy-3-methylbutanoate <=> 3-Methyl-2-oxobutanoic acid + H2O (R04441, EC 4.2.1.9). Catalysed by dihydroxy-acid dehydratase: Noca_3419.
(5) 3-Methyl-2-oxobutanoic acid <=> L-Valine. L-Valine + 2-Oxoglutarate <=> 3-Methyl-2-oxobutanoic acid + L-Glutamate (R01214, EC 2.6.1.42). Catalysed by branched-chain amino acid aminotransferase: Noca_2367, Noca_3367.
(6) New starting compound: 2-Oxobutanoate => (S)-2-Aceto-2-hydroxybutanoate. Pyruvate + 2-Oxobutanoate <=> (S)-2-Aceto-2-hydroxybutanoate + CO2 (R08648, EC 2.2.1.6). Catalysed by acetolactate synthase I/II/III large subunit: Noca_0036, Noca_3306, Noca_3392; acetolactate synthase I/III small subunit: Noca_3391.
(7) (S)-2-Aceto-2-hydroxybutanoate <=> (R)-3-Hydroxy-3-methyl-2-oxopentanoate (R05069, EC 1.1.1.86). Catalysed by ketol-acid reductoisomerase: Noca_2140, Noca_3390.
(8) (R)-3-Hydroxy-3-methyl-2-oxopentanoate => (R)-2,3-Dihydroxy-3-methylpentanoate. (R)-2,3-Dihydroxy-3-methylpentanoate + NADP+ <=> (R)-3-Hydroxy-3-methyl-2-oxopentanoate + NADPH + H+ (R05068, EC 1.1.1.86). Catalysed by ketol-acid reductoisomerase: Noca_2140, Noca_3390.
(9) (R)-2,3-Dihydroxy-3-methylpentanoate => (S)-3-Methyl-2-oxopentanoic acid. (R)-2,3-Dihydroxy-3-methylpentanoate <=> (S)-3-Methyl-2-oxopentanoic acid + H2O (R05070, EC 4.2.1.9). Catalysed by dihydroxy-acid dehydratase: Noca_3419.
(10) (S)-3-Methyl-2-oxopentanoic acid <=> L-Isoleucine. L-Isoleucine + 2-Oxoglutarate <=> (S)-3-Methyl-2-oxopentanoic acid + L-Glutamate (R02199, EC 2.6.1.42). Catalysed by branched-chain amino acid aminotransferase: Noca_2367, Noca_3367.

## Lysine biosynthesis, succinyl-DAP pathway, aspartate => lysine (module M00016, complete in this genome)
(1) L-Aspartate => 4-Phospho-L-aspartate. ATP + L-Aspartate <=> ADP + 4-Phospho-L-aspartate (R00480, EC 2.7.2.4). Catalysed by aspartate kinase: Noca_0321.
(2) 4-Phospho-L-aspartate => L-Aspartate 4-semialdehyde. L-Aspartate 4-semialdehyde + Orthophosphate + NADP+ <=> 4-Phospho-L-aspartate + NADPH + H+ (R02291, EC 1.2.1.11). Catalysed by aspartate-semialdehyde dehydrogenase: Noca_0322.
(3) L-Aspartate 4-semialdehyde => (2S,4S)-4-Hydroxy-2,3,4,5-tetrahydrodipicolinate. L-Aspartate 4-semialdehyde + Pyruvate <=> (2S,4S)-4-Hydroxy-2,3,4,5-tetrahydrodipicolinate + H2O (R10147, EC 4.3.3.7). Catalysed by 4-hydroxy-tetrahydrodipicolinate synthase: Noca_0033, Noca_2315.
(4) (2S,4S)-4-Hydroxy-2,3,4,5-tetrahydrodipicolinate => 2,3,4,5-Tetrahydrodipicolinate. 2,3,4,5-Tetrahydrodipicolinate + NAD+ + H2O <=> (2S,4S)-4-Hydroxy-2,3,4,5-tetrahydrodipicolinate + NADH + H+ (R04198, EC 1.17.1.8). Catalysed by 4-hydroxy-tetrahydrodipicolinate reductase: Noca_3167. Alternatively: 2,3,4,5-Tetrahydrodipicolinate + NADP+ + H2O <=> (2S,4S)-4-Hydroxy-2,3,4,5-tetrahydrodipicolinate + NADPH + H+ (R04199, EC 1.17.1.8). Catalysed by 4-hydroxy-tetrahydrodipicolinate reductase: Noca_3167.
(5) 2,3,4,5-Tetrahydrodipicolinate => N-Succinyl-2-L-amino-6-oxoheptanedioate. Succinyl-CoA + 2,3,4,5-Tetrahydrodipicolinate + H2O <=> CoA + N-Succinyl-2-L-amino-6-oxoheptanedioate (R04365, EC 2.3.1.117). Catalysed by 2,3,4,5-tetrahydropyridine-2,6-dicarboxylate N-succinyltransferase: Noca_1195.
(6) N-Succinyl-2-L-amino-6-oxoheptanedioate => N-Succinyl-LL-2,6-diaminoheptanedioate. N-Succinyl-LL-2,6-diaminoheptanedioate + 2-Oxoglutarate <=> N-Succinyl-2-L-amino-6-oxoheptanedioate + L-Glutamate (R04475, EC 2.6.1.17). Catalysed by acetylornithine/N-succinyldiaminopimelate aminotransferase: Noca_2471; N-succinyldiaminopimelate aminotransferase: Noca_4355.
(7) N-Succinyl-LL-2,6-diaminoheptanedioate => LL-2,6-Diaminoheptanedioate. N-Succinyl-LL-2,6-diaminoheptanedioate + H2O <=> Succinate + LL-2,6-Diaminoheptanedioate (R02734, EC 3.5.1.18). Catalysed by succinyl-diaminopimelate desuccinylase: Noca_1200.
(8) LL-2,6-Diaminoheptanedioate <=> meso-2,6-Diaminoheptanedioate (R02735, EC 5.1.1.7). Catalysed by diaminopimelate epimerase: Noca_3841.
(9) meso-2,6-Diaminoheptanedioate => L-Lysine. meso-2,6-Diaminoheptanedioate <=> L-Lysine + CO2 (R00451, EC 4.1.1.20). Catalysed by diaminopimelate decarboxylase: Noca_1743.

## Methionine biosynthesis, aspartate => homoserine => methionine (module M00017, complete in this genome)
(1) L-Aspartate => 4-Phospho-L-aspartate. Reaction R00480 (Noca_0321), as in step 1 of module M00016.
(2) 4-Phospho-L-aspartate => L-Aspartate 4-semialdehyde. Reaction R02291 (Noca_0322), as in step 2 of module M00016.
(3) L-Aspartate 4-semialdehyde => L-Homoserine. L-Homoserine + NAD+ <=> L-Aspartate 4-semialdehyde + NADH + H+ (R01773, EC 1.1.1.3). Catalysed by homoserine dehydrogenase: Noca_1744. Alternatively: L-Homoserine + NADP+ <=> L-Aspartate 4-semialdehyde + NADPH + H+ (R01775, EC 1.1.1.3). Catalysed by homoserine dehydrogenase: Noca_1744.
(4) L-Homoserine => O-Succinyl-L-homoserine. Succinyl-CoA + L-Homoserine <=> CoA + O-Succinyl-L-homoserine (R01777, EC 2.3.1.46). Catalysed by homoserine O-acetyltransferase/O-succinyltransferase: Noca_3630.
(5) O-Succinyl-L-homoserine => L-Cystathionine. O-Succinyl-L-homoserine + L-Cysteine <=> L-Cystathionine + Succinate (R03260, EC 2.5.1.48). Catalysed by cystathionine gamma-synthase: Noca_0976, Noca_3292.
(6) From the product of step 3: L-Homoserine => O-Phospho-L-homoserine. ATP + L-Homoserine <=> ADP + O-Phospho-L-homoserine (R01771, EC 2.7.1.39). Catalysed by homoserine kinase: Noca_1746.
(7) O-Phospho-L-homoserine => L-Cystathionine. Reaction R13363. No gene is listed for this step.
(8) L-Cystathionine => L-Homocysteine. L-Cystathionine + H2O <=> L-Homocysteine + Ammonia + Pyruvate (R01286, EC 4.4.1.13). Catalysed by cysteine-S-conjugate beta-lyase: Noca_4578.
(9) L-Homocysteine => L-Methionine. 5-Methyltetrahydrofolate + L-Homocysteine <=> Tetrahydrofolate + L-Methionine (R00946, EC 2.1.1.13). Catalysed by 5-methyltetrahydrofolate--homocysteine methyltransferase: Noca_2631.

## Histidine biosynthesis, PRPP => histidine (module M00026, complete in this genome)
(1) 5-Phospho-alpha-D-ribose 1-diphosphate => 1-(5-Phospho-D-ribosyl)-ATP. 1-(5-Phospho-D-ribosyl)-ATP + Diphosphate <=> ATP + 5-Phospho-alpha-D-ribose 1-diphosphate (R01071, EC 2.4.2.17). Catalysed by ATP phosphoribosyltransferase: Noca_2452.
(2) 1-(5-Phospho-D-ribosyl)-ATP => Phosphoribosyl-AMP. 1-(5-Phospho-D-ribosyl)-ATP + H2O <=> Phosphoribosyl-AMP + Diphosphate (R04035, EC 3.6.1.31). Catalysed by phosphoribosyl-ATP pyrophosphohydrolase: Noca_2451.
(3) Phosphoribosyl-AMP => 5-(5-Phospho-D-ribosylaminoformimino)-1-(5-phosphoribosyl)-imidazole-4-carboxamide. Phosphoribosyl-AMP + H2O <=> 5-(5-Phospho-D-ribosylaminoformimino)-1-(5-phosphoribosyl)-imidazole-4-carboxamide (R04037, EC 3.5.4.19). Catalysed by phosphoribosyl-AMP cyclohydrolase: Noca_3032.
(4) 5-(5-Phospho-D-ribosylaminoformimino)-1-(5-phosphoribosyl)-imidazole-4-carboxamide <=> N-(5'-Phospho-D-1'-ribulosylformimino)-5-amino-1-(5''-phospho-D-ribosyl)-4-imidazolecarboxamide (R04640, EC 5.3.1.16). Catalysed by phosphoribosyl isomerase A: Noca_3040.
(5) N-(5'-Phospho-D-1'-ribulosylformimino)-5-amino-1-(5''-phospho-D-ribosyl)-4-imidazolecarboxamide => D-erythro-1-(Imidazol-4-yl)glycerol 3-phosphate. N-(5'-Phospho-D-1'-ribulosylformimino)-5-amino-1-(5''-phospho-D-ribosyl)-4-imidazolecarboxamide + L-Glutamine <=> D-erythro-1-(Imidazol-4-yl)glycerol 3-phosphate + 1-(5'-Phosphoribosyl)-5-amino-4-imidazolecarboxamide + L-Glutamate (R04558, EC 4.3.2.10). Catalysed by imidazole glycerol-phosphate synthase subunit HisF: Noca_3039; imidazole glycerol-phosphate synthase subunit HisH: Noca_3042.
(6) D-erythro-1-(Imidazol-4-yl)glycerol 3-phosphate => 3-(Imidazol-4-yl)-2-oxopropyl phosphate. D-erythro-1-(Imidazol-4-yl)glycerol 3-phosphate <=> 3-(Imidazol-4-yl)-2-oxopropyl phosphate + H2O (R03457, EC 4.2.1.19). Catalysed by imidazoleglycerol-phosphate dehydratase: Noca_3043.
(7) 3-(Imidazol-4-yl)-2-oxopropyl phosphate => L-Histidinol phosphate. L-Histidinol phosphate + 2-Oxoglutarate <=> 3-(Imidazol-4-yl)-2-oxopropyl phosphate + L-Glutamate (R03243, EC 2.6.1.9). Catalysed by histidinol-phosphate aminotransferase: Noca_3044, Noca_4514.
(8) L-Histidinol phosphate => L-Histidinol. L-Histidinol phosphate + H2O <=> L-Histidinol + Orthophosphate (R03013, EC 3.1.3.15). Catalysed by histidinol-phosphatase: Noca_1697.
(9) L-Histidinol => L-Histidinal. L-Histidinol + NAD+ <=> L-Histidinal + NADH + H+ (R03012, EC 1.1.1.23). Catalysed by histidinol dehydrogenase: Noca_3045.
(10) L-Histidinal => L-Histidine. L-Histidinal + H2O + NAD+ <=> L-Histidine + NADH + H+ (R01163, EC 1.1.1.23). Catalysed by histidinol dehydrogenase: Noca_3045.

## Ornithine biosynthesis, glutamate => ornithine (module M00028, complete in this genome)
(1) L-Glutamate => N-Acetyl-L-glutamate. Acetyl-CoA + L-Glutamate <=> CoA + N-Acetyl-L-glutamate (R00259, EC 2.3.1.1). Catalysed by glutamate N-acetyltransferase / amino-acid N-acetyltransferase: Noca_2469; N-acetylglutamate synthase: Noca_1191.
(2) N-Acetyl-L-glutamate => N-Acetyl-L-glutamate 5-phosphate. ATP + N-Acetyl-L-glutamate <=> ADP + N-Acetyl-L-glutamate 5-phosphate (R02649, EC 2.7.2.8). Catalysed by acetylglutamate kinase: Noca_2470.
(3) N-Acetyl-L-glutamate 5-phosphate => N-Acetyl-L-glutamate 5-semialdehyde. N-Acetyl-L-glutamate 5-semialdehyde + Orthophosphate + NADP+ <=> N-Acetyl-L-glutamate 5-phosphate + NADPH + H+ (R03443, EC 1.2.1.38). Catalysed by N-acetyl-gamma-glutamyl-phosphate reductase: Noca_2468.
(4) N-Acetyl-L-glutamate 5-semialdehyde => N-Acetylornithine. N-Acetylornithine + 2-Oxoglutarate <=> N-Acetyl-L-glutamate 5-semialdehyde + L-Glutamate (R02283, EC 2.6.1.11). Catalysed by acetylornithine/N-succinyldiaminopimelate aminotransferase: Noca_2471.
(5) N-Acetylornithine => L-Ornithine. N-Acetylornithine + H2O <=> Acetate + L-Ornithine (R00669, EC 3.5.1.16). Catalysed by acetylornithine deacetylase: Noca_3363, Noca_4506. Alternatively: N-Acetylornithine + L-Glutamate <=> L-Ornithine + N-Acetyl-L-glutamate (R02282, EC 2.3.1.35). Catalysed by glutamate N-acetyltransferase / amino-acid N-acetyltransferase: Noca_2469.

## Glycolysis, core module involving three-carbon compounds (module M00002, complete in this genome)
(1) Glycerone phosphate <=> D-Glyceraldehyde 3-phosphate. D-Glyceraldehyde 3-phosphate <=> Glycerone phosphate (R01015, EC 5.3.1.1). Catalysed by triosephosphate isomerase (TIM): Noca_2532.
(2) D-Glyceraldehyde 3-phosphate <=> 3-Phospho-D-glyceroyl phosphate. D-Glyceraldehyde 3-phosphate + Orthophosphate + NAD+ <=> 3-Phospho-D-glyceroyl phosphate + NADH + H+ (R01061, EC 1.2.1.12). Catalysed by glyceraldehyde 3-phosphate dehydrogenase (phosphorylating): Noca_2530, Noca_4872.
(3) 3-Phospho-D-glyceroyl phosphate <=> 3-Phospho-D-glycerate. ATP + 3-Phospho-D-glycerate <=> ADP + 3-Phospho-D-glyceroyl phosphate (R01512, EC 2.7.2.3). Catalysed by phosphoglycerate kinase: Noca_2531.
(4) 3-Phospho-D-glycerate <=> 2-Phospho-D-glycerate. 2-Phospho-D-glycerate <=> 3-Phospho-D-glycerate (R01518, EC 5.4.2.11). Catalysed by 2,3-bisphosphoglycerate-dependent phosphoglycerate mutase: Noca_4043.
(5) 2-Phospho-D-glycerate <=> Phosphoenolpyruvate. 2-Phospho-D-glycerate <=> Phosphoenolpyruvate + H2O (R00658, EC 4.2.1.11). Catalysed by enolase 1/2/3: Noca_0928.
(6) Phosphoenolpyruvate => Pyruvate. ATP + Pyruvate <=> ADP + Phosphoenolpyruvate (R00200, EC 2.7.1.40). Catalysed by pyruvate kinase: Noca_3020.

## Pentose phosphate pathway, non-oxidative phase, fructose-6P => ribose-5P (module M00007, complete in this genome)
(1) D-Fructose 6-phosphate + D-Glyceraldehyde 3-phosphate <=> D-Erythrose 4-phosphate + D-Xylulose 5-phosphate (R01067, EC 2.2.1.1). Catalysed by transketolase: Noca_2541, Noca_4221, Noca_4222.
(2) D-Erythrose 4-phosphate + D-Fructose 6-phosphate <=> Sedoheptulose 7-phosphate + D-Glyceraldehyde 3-phosphate. Sedoheptulose 7-phosphate + D-Glyceraldehyde 3-phosphate <=> D-Erythrose 4-phosphate + D-Fructose 6-phosphate (R08575, EC 2.2.1.2). Catalysed by transaldolase: Noca_1175, Noca_2540, Noca_4869.
(3) Sedoheptulose 7-phosphate + D-Glyceraldehyde 3-phosphate <=> D-Ribose 5-phosphate + D-Xylulose 5-phosphate (R01641, EC 2.2.1.1). Catalysed by transketolase: Noca_2541, Noca_4221, Noca_4222.
(4) D-Xylulose 5-phosphate <=> D-Ribulose 5-phosphate. D-Ribulose 5-phosphate <=> D-Xylulose 5-phosphate (R01529, EC 5.1.3.1). Catalysed by ribulose-phosphate 3-epimerase: Noca_2446.
(5) D-Ribulose 5-phosphate <=> D-Ribose 5-phosphate. D-Ribose 5-phosphate <=> D-Ribulose 5-phosphate (R01056, EC 5.3.1.6). Catalysed by ribose 5-phosphate isomerase B: Noca_3483.

## Serine biosynthesis, glycerate-3P => serine (module M00020, complete in this genome)
(1) 3-Phospho-D-glycerate <=> 3-Phosphonooxypyruvate. 3-Phospho-D-glycerate + NAD+ <=> 3-Phosphonooxypyruvate + NADH + H+ (R01513, EC 1.1.1.95). Catalysed by D-3-phosphoglycerate dehydrogenase / 2-oxoglutarate reductase: Noca_3385, Noca_3951.
(2) 3-Phosphonooxypyruvate <=> O-Phospho-L-serine. O-Phospho-L-serine + 2-Oxoglutarate <=> 3-Phosphonooxypyruvate + L-Glutamate (R04173, EC 2.6.1.52). Catalysed by phosphoserine aminotransferase: Noca_0730.
(3) O-Phospho-L-serine => L-Serine. O-Phospho-L-serine + H2O <=> L-Serine + Orthophosphate (R00582, EC 3.1.3.3). Catalysed by phosphoserine phosphatase: Noca_2574.

## Citrate cycle, first carbon oxidation, oxaloacetate => 2-oxoglutarate (module M00010, complete in this genome)
(1) Oxaloacetate + Acetyl-CoA => Citrate. Citrate + CoA <=> Acetyl-CoA + H2O + Oxaloacetate (R00351, EC 2.3.3.1). Catalysed by citrate synthase: Noca_0733, Noca_0888.
(2) Citrate => Isocitrate. Citrate <=> cis-Aconitate + H2O (R01325, EC 4.2.1.3). Catalysed by aconitate hydratase: Noca_2876. Then: Isocitrate <=> cis-Aconitate + H2O (R01900, EC 4.2.1.3). Catalysed by aconitate hydratase: Noca_2876. Alternatively: Citrate <=> Isocitrate (R01324, EC 4.2.1.3). Catalysed by aconitate hydratase: Noca_2876.
(3) Isocitrate => 2-Oxoglutarate. Isocitrate + NADP+ <=> Oxalosuccinate + NADPH + H+ (R01899, EC 1.1.1.42). Catalysed by isocitrate dehydrogenase: Noca_3575. Then: Oxalosuccinate <=> 2-Oxoglutarate + CO2 (R00268, EC 1.1.1.42). Catalysed by isocitrate dehydrogenase: Noca_3575. Alternatively: Isocitrate + NADP+ <=> 2-Oxoglutarate + CO2 + NADPH + H+ (R00267, EC 1.1.1.42). Catalysed by isocitrate dehydrogenase: Noca_3575.

## Proline biosynthesis, glutamate => proline (module M00015, complete in this genome)
(1) L-Glutamate => L-Glutamyl 5-phosphate. ATP + L-Glutamate <=> ADP + L-Glutamyl 5-phosphate (R00239, EC 2.7.2.11). Catalysed by glutamate 5-kinase: Noca_3448.
(2) L-Glutamyl 5-phosphate => L-Glutamate 5-semialdehyde. L-Glutamate 5-semialdehyde + Orthophosphate + NADP+ <=> L-Glutamyl 5-phosphate + NADPH + H+ (R03313, EC 1.2.1.41). Catalysed by glutamate-5-semialdehyde dehydrogenase: Noca_1818.
(3) L-Glutamate 5-semialdehyde => (S)-1-Pyrroline-5-carboxylate. L-Glutamate 5-semialdehyde <=> (S)-1-Pyrroline-5-carboxylate + H2O (R03314). Non-enzymatic.
(4) (S)-1-Pyrroline-5-carboxylate => L-Proline. L-Proline + NADP+ <=> (S)-1-Pyrroline-5-carboxylate + NADPH + H+ (R01251, EC 1.5.1.2). Catalysed by pyrroline-5-carboxylate reductase: Noca_0481.

## Arginine biosynthesis, ornithine => arginine (module M00844, complete in this genome)
(1) Carbamoyl phosphate + L-Ornithine => L-Citrulline. Carbamoyl phosphate + L-Ornithine <=> Orthophosphate + L-Citrulline (R01398, EC 2.1.3.3). Catalysed by ornithine carbamoyltransferase: Noca_2425, Noca_2472.
(2) L-Citrulline + L-Aspartate => N-(L-Arginino)succinate. ATP + L-Citrulline + L-Aspartate <=> AMP + Diphosphate + N-(L-Arginino)succinate (R01954, EC 6.3.4.5). Catalysed by argininosuccinate synthase: Noca_2474.
(3) N-(L-Arginino)succinate => L-Arginine + Fumarate. N-(L-Arginino)succinate <=> Fumarate + L-Arginine (R01086, EC 4.3.2.1). Catalysed by argininosuccinate lyase: Noca_2475, Noca_4820, Noca_4835.

## Cysteine biosynthesis, serine => cysteine (module M00021, complete in this genome)
(1) L-Serine => O-Acetyl-L-serine. L-Serine + Acetyl-CoA <=> O-Acetyl-L-serine + CoA (R00586, EC 2.3.1.30). Catalysed by serine O-acetyltransferase: Noca_4306.
(2) O-Acetyl-L-serine + Hydrogen sulfide => L-Cysteine. O-Acetyl-L-serine + Hydrogen sulfide <=> L-Cysteine + Acetate (R00897, EC 2.5.1.47). Catalysed by cysteine synthase: Noca_1627, Noca_4307.

## Shikimate pathway, phosphoenolpyruvate + erythrose-4P => chorismate (module M00022, partly present)
(1) Phosphoenolpyruvate + D-Erythrose 4-phosphate => 2-Dehydro-3-deoxy-D-arabino-heptonate 7-phosphate. Phosphoenolpyruvate + D-Erythrose 4-phosphate + H2O <=> 2-Dehydro-3-deoxy-D-arabino-heptonate 7-phosphate + Orthophosphate (R01826, EC 2.5.1.54). Catalysed by 3-deoxy-7-phosphoheptulonate synthase: Noca_3096; 3-deoxy-7-phosphoheptulonate synthase: Noca_3092.
(2) 2-Dehydro-3-deoxy-D-arabino-heptonate 7-phosphate => 3-Dehydroquinate. 2-Dehydro-3-deoxy-D-arabino-heptonate 7-phosphate <=> 3-Dehydroquinate + Orthophosphate (R03083, EC 4.2.3.4). Catalysed by 3-dehydroquinate synthase: Noca_2414.
(3) 3-Dehydroquinate => 3-Dehydroshikimate. 3-Dehydroquinate <=> 3-Dehydroshikimate + H2O (R03084, EC 4.2.1.10). Catalysed by 3-dehydroquinate dehydratase II: Noca_2415.
(4) 3-Dehydroshikimate => Shikimate. Reaction R02413. No gene is listed for this step.
(5) Shikimate => Shikimate 3-phosphate. ATP + Shikimate <=> ADP + Shikimate 3-phosphate (R02412, EC 2.7.1.71). Catalysed by shikimate kinase: Noca_2413.
(6) Shikimate 3-phosphate => 5-O-(1-Carboxyvinyl)-3-phosphoshikimate. Phosphoenolpyruvate + Shikimate 3-phosphate <=> Orthophosphate + 5-O-(1-Carboxyvinyl)-3-phosphoshikimate (R03460, EC 2.5.1.19). Catalysed by 3-phosphoshikimate 1-carboxyvinyltransferase: Noca_1700.
(7) 5-O-(1-Carboxyvinyl)-3-phosphoshikimate => Chorismate. 5-O-(1-Carboxyvinyl)-3-phosphoshikimate <=> Chorismate + Orthophosphate (R01714, EC 4.2.3.5). Catalysed by chorismate synthase: Noca_2412.

## Tryptophan biosynthesis, chorismate => tryptophan (module M00023, partly present)
(1) Chorismate => Anthranilate. Chorismate + Ammonia <=> Anthranilate + Pyruvate + H2O (R00985, EC 4.1.3.27). Catalysed by anthranilate synthase component II: Noca_4528. Alternatively: Chorismate + L-Glutamine <=> Anthranilate + Pyruvate + L-Glutamate (R00986, EC 4.1.3.27). Catalysed by anthranilate synthase component II: Noca_4528.
(2) Anthranilate => N-(5-Phospho-D-ribosyl)anthranilate. N-(5-Phospho-D-ribosyl)anthranilate + Diphosphate <=> Anthranilate + 5-Phospho-alpha-D-ribose 1-diphosphate (R01073, EC 2.4.2.18). Catalysed by anthranilate phosphoribosyltransferase: Noca_3131.
(3) N-(5-Phospho-D-ribosyl)anthranilate <=> 1-(2-Carboxyphenylamino)-1-deoxy-D-ribulose 5-phosphate (R03509, EC 5.3.1.24). Catalysed by phosphoribosyl isomerase A: Noca_3040.
(4) 1-(2-Carboxyphenylamino)-1-deoxy-D-ribulose 5-phosphate => Indoleglycerol phosphate. 1-(2-Carboxyphenylamino)-1-deoxy-D-ribulose 5-phosphate <=> Indoleglycerol phosphate + CO2 + H2O (R03508, EC 4.1.1.48). Catalysed by indole-3-glycerol phosphate synthase: Noca_3027.
(5) Indoleglycerol phosphate => L-Tryptophan. L-Serine + Indoleglycerol phosphate <=> L-Tryptophan + D-Glyceraldehyde 3-phosphate + H2O (R02722, EC 4.2.1.20). Catalysed by tryptophan synthase alpha chain: Noca_3025; tryptophan synthase beta chain: Noca_3026; tryptophan synthase beta chain: Noca_3949.

## Phenylalanine biosynthesis, chorismate => phenylpyruvate => phenylalanine (module M00024, partly present)
(1) Chorismate <=> Prephenate (R01715, EC 5.4.99.5). Catalysed by chorismate mutase: Noca_2499.
(2) Prephenate => Phenylpyruvate. Prephenate <=> Phenylpyruvate + H2O + CO2 (R01373, EC 4.2.1.51). Catalysed by prephenate dehydratase: Noca_0170.
(3) Phenylpyruvate => L-Phenylalanine. L-Phenylalanine + 2-Oxoglutarate <=> Phenylpyruvate + L-Glutamate (R00694, EC 2.6.1.9). Catalysed by histidinol-phosphate aminotransferase: Noca_3044, Noca_4514.

## Tyrosine biosynthesis, chorismate => HPP => tyrosine (module M00025, partly present)
(1) Chorismate => Prephenate. Reaction R01715 (Noca_2499), as in step 1 of module M00024.
(2) Prephenate => 3-(4-Hydroxyphenyl)pyruvate. Prephenate + NAD+ <=> 3-(4-Hydroxyphenyl)pyruvate + CO2 + NADH + H+ (R01728, EC 1.3.1.12). Catalysed by prephenate dehydrogenase: Noca_2500.
(3) 3-(4-Hydroxyphenyl)pyruvate => L-Tyrosine. L-Tyrosine + 2-Oxoglutarate <=> 3-(4-Hydroxyphenyl)pyruvate + L-Glutamate (R00734, EC 2.6.1.9). Catalysed by histidinol-phosphate aminotransferase: Noca_3044, Noca_4514.

## Isoleucine biosynthesis, pyruvate => 2-oxobutanoate (module M00535, partly present)
(1) Pyruvate => (R)-2-Methylmalate. Reaction R07399. No gene is listed for this step.
(2) (R)-2-Methylmalate => 2-Methylmaleate. (R)-2-Methylmalate <=> 2-Methylmaleate + H2O (R03896, EC 4.2.1.35). Catalysed by 3-isopropylmalate/(R)-2-methylmalate dehydratase large subunit: Noca_3298; 3-isopropylmalate/(R)-2-methylmalate dehydratase small subunit: Noca_3297.
(3) 2-Methylmaleate => D-erythro-3-Methylmalate. 2-Methylmaleate + H2O <=> D-erythro-3-Methylmalate (R03898, EC 4.2.1.35). Catalysed by 3-isopropylmalate/(R)-2-methylmalate dehydratase large subunit: Noca_3298; 3-isopropylmalate/(R)-2-methylmalate dehydratase small subunit: Noca_3297.
(4) D-erythro-3-Methylmalate => 2-Oxobutanoate. 2-Oxobutanoate + CO2 + NADH + H+ <=> D-erythro-3-Methylmalate + NAD+ (R00994, EC 1.1.1.85). Catalysed by 3-isopropylmalate dehydrogenase: Noca_3368.

## Further reactions
  N-Acetyl-L-citrulline => L-Citrulline. N-Acetyl-L-citrulline + H2O <=> Acetate + L-Citrulline (R09107, EC 3.5.1.16). Catalysed by acetylornithine deacetylase: Noca_3363, Noca_4506.
  L-Threonine => 2-Oxobutanoate. L-Threonine <=> 2-Oxobutanoate + Ammonia (R00996, EC 4.3.1.19). Catalysed by threonine dehydratase: Noca_0979.
  L-Methionine => S-Adenosyl-L-methionine. Orthophosphate + Diphosphate + S-Adenosyl-L-methionine <=> ATP + L-Methionine + H2O (R00177, EC 2.5.1.6). Catalysed by S-adenosylmethionine synthetase: Noca_2439.
  O-Phospho-L-homoserine => L-Threonine. O-Phospho-L-homoserine + H2O <=> L-Threonine + Orthophosphate (R01466, EC 4.2.3.1). Catalysed by threonine synthase: Noca_1628, Noca_1745, Noca_3987.
  D-Fructose 1,6-bisphosphate <=> D-Glyceraldehyde 3-phosphate. D-Fructose 1,6-bisphosphate <=> Glycerone phosphate + D-Glyceraldehyde 3-phosphate (R01068, EC 4.1.2.13). Catalysed by fructose-bisphosphate aldolase, class I: Noca_1003; fructose-bisphosphate aldolase, class II: Noca_4350.
  L-Arogenate => L-Phenylalanine. L-Arogenate <=> L-Phenylalanine + H2O + CO2 (R00691, EC 4.2.1.51). Catalysed by prephenate dehydratase: Noca_0170.
  L-Serine + L-Homocysteine => L-Cystathionine. L-Serine + L-Homocysteine <=> L-Cystathionine + H2O (R01290, EC 4.2.1.22). Catalysed by cystathionine beta-synthase: Noca_0939.
  D-Ribose 5-phosphate => 5-Phospho-alpha-D-ribose 1-diphosphate. ATP + D-Ribose 5-phosphate <=> AMP + 5-Phospho-alpha-D-ribose 1-diphosphate (R01049, EC 2.7.6.1). Catalysed by ribose-phosphate pyrophosphokinase: Noca_0909.
  Pyruvate => Oxaloacetate. ATP + Pyruvate + HCO3- <=> ADP + Orthophosphate + Oxaloacetate (R00344, EC 6.4.1.1). Catalysed by pyruvate carboxylase: Noca_3513.
  3-Methyl-2-oxobutanoic acid => alpha-Isopropylmalate. alpha-Isopropylmalate + CoA <=> Acetyl-CoA + 3-Methyl-2-oxobutanoic acid + H2O (R01213, EC 2.3.3.13). Catalysed by 2-isopropylmalate synthase: Noca_1927, Noca_3364.
  alpha-Isopropylmalate => (2R,3S)-3-Isopropylmalate. (2R,3S)-3-Isopropylmalate <=> alpha-Isopropylmalate (R10170, EC 4.2.1.33). Catalysed by 3-isopropylmalate/(R)-2-methylmalate dehydratase large subunit: Noca_3298; 3-isopropylmalate/(R)-2-methylmalate dehydratase small subunit: Noca_3297.
  (2R,3S)-3-Isopropylmalate => 4-Methyl-2-oxopentanoate. (2R,3S)-3-Isopropylmalate + NAD+ <=> 4-Methyl-2-oxopentanoate + CO2 + NADH + H+ (R10052, EC 1.1.1.85). Catalysed by 3-isopropylmalate dehydrogenase: Noca_3368.
  L-Glutamate => L-Glutamine. ATP + L-Glutamate + Ammonia <=> ADP + Orthophosphate + L-Glutamine (R00253, EC 6.3.1.2). Catalysed by glutamine synthetase: Noca_0830, Noca_2046, Noca_2295, Noca_2587.
  L-Glutamine => L-Glutamate. 2 L-Glutamate + NADP+ <=> L-Glutamine + 2-Oxoglutarate + NADPH + H+ (R00114, EC 1.4.1.13). Catalysed by glutamate synthase (NADPH) large chain: Noca_3022; glutamate synthase (NADPH) small chain: Noca_3021.
  L-Threonine <=> Glycine. L-Threonine <=> Glycine + Acetaldehyde (R00751, EC 4.1.2.48). Catalysed by threonine aldolase: Noca_3094.
  Glycine <=> L-Serine. 5,10-Methylenetetrahydrofolate + Glycine + H2O <=> Tetrahydrofolate + L-Serine (R00945, EC 2.1.2.1). Catalysed by glycine hydroxymethyltransferase: Noca_2352.
  L-Serine => Pyruvate. L-Serine <=> Pyruvate + Ammonia (R00220, EC 4.3.1.19). Catalysed by threonine dehydratase: Noca_0979.
  (S)-1-Pyrroline-5-carboxylate => L-Proline. L-Proline + NAD+ <=> (S)-1-Pyrroline-5-carboxylate + NADH + H+ (R01248, EC 1.5.1.2). Catalysed by pyrroline-5-carboxylate reductase: Noca_0481.
  O-Phospho-L-serine => L-Cysteine. O-Phospho-L-serine + Hydrogen sulfide <=> L-Cysteine + Orthophosphate (R07274, EC 2.5.1.47). Catalysed by cysteine synthase: Noca_1627, Noca_4307.
  L-Histidinol => L-Histidine. L-Histidinol + 2 NAD+ + H2O <=> L-Histidine + 2 NADH + 2 H+ (R01158, EC 1.1.1.23). Catalysed by histidinol dehydrogenase: Noca_3045.
  L-Leucine <=> 4-Methyl-2-oxopentanoate. L-Leucine + 2-Oxoglutarate <=> 4-Methyl-2-oxopentanoate + L-Glutamate (R01090, EC 2.6.1.42). Catalysed by branched-chain amino acid aminotransferase: Noca_2367, Noca_3367.

## Modules complete in this genome
  Valine/isoleucine biosynthesis, pyruvate => valine / 2-oxobutanoate => isoleucine (M00019)
  Serine biosynthesis, glycerate-3P => serine (M00020)
  Cysteine biosynthesis, serine => cysteine (M00021)
  Histidine biosynthesis, PRPP => histidine (M00026)
  Ornithine biosynthesis, glutamate => ornithine (M00028)
  Citrate cycle, first carbon oxidation, oxaloacetate => 2-oxoglutarate (M00010)
  Glycolysis, core module involving three-carbon compounds (M00002)
  PRPP biosynthesis, ribose-5P => PRPP (M00005)
  Pentose phosphate pathway, non-oxidative phase, fructose-6P => ribose-5P (M00007)
  Proline biosynthesis, glutamate => proline (M00015)
  Lysine biosynthesis, succinyl-DAP pathway, aspartate => lysine (M00016)
  Methionine biosynthesis, aspartate => homoserine => methionine (M00017)
  Threonine biosynthesis, aspartate => homoserine => threonine (M00018)
  Isoleucine biosynthesis, threonine => 2-oxobutanoate => isoleucine (M00570)
  Leucine biosynthesis, 2-oxoisovalerate => 2-oxoisocaproate (M00432)
  Arginine biosynthesis, ornithine => arginine (M00844)
